Organism: Methylobacterium mesophilicum
Category: Metabolite Pathway / Metabolic
Propagated by homology from SMP0653502

## Summary
The metabolism of 1-Acyl-sn-glycero-3-phosphoethanolamine compounds represents a tightly coordinated sequence of biosynthetic and degradative processes that connect lipid metabolism with central carbon pathways such as glycolysis. The pathway typically begins with the formation of glycerol 3-phosphate, generated through the NADPH-dependent reduction of dihydroxyacetone phosphate (DHAP) by glycerol-3-phosphate dehydrogenase, linking the lipid pathway to glycolytic intermediates. This glycerol 3-phosphate then serves as a foundational scaffold for phospholipid biosynthesis. In the first acylation step, glycerol-3-phosphate acyltransferase transfers an acyl group from a corresponding acyl-CoA (such as lauroyl-, myristoyl-, or palmitoyl-CoA) to the sn-1 position, producing a lysophosphatidic acid (LysoPA) species. A second acyl chain, typically unsaturated, is added at the sn-2 position by 1-acylglycerol-3-phosphate O-acyltransferase, forming a fully acylated phosphatidic acid (PA). This PA is then activated by CDP-diglyceride synthetase using cytidine triphosphate (CTP) to yield CDP-diacylglycerol (CDP-DG), a key intermediate in the biosynthesis of phospholipids. Through the action of phosphatidylserine synthase, L-serine is incorporated to form phosphatidylserine (PS), which is subsequently decarboxylated by phosphatidylserine decarboxylase to produce phosphatidylethanolamine (PE). This PE can then undergo N-acylation of its ethanolamine headgroup, catalyzed by phospholipase A1, which transfers an additional acyl group (often saturated) from an acyl-CoA to form 1-Acyl-sn-glycero-3-phosphoethanolamine (N-acyl-PE). At this point, the N-acyl-PE molecule may function as a membrane-associated signaling or structural lipid. However, it can also be routed back into central metabolism. Glycerophosphoryl diester phosphodiesterase hydrolyzes the compound to yield 1-acyl-sn-glycerol 3-phosphate, ethanolamine, and a proton. The liberated ethanolamine is further catabolized by ethanolamine ammonia-lyase, which converts it into acetaldehyde and ammonia. Acetaldehyde is then oxidized by acetaldehyde dehydrogenase in the presence of NAD⁺ and Coenzyme A to form acetyl-CoA, a core metabolic intermediate that feeds directly into the TCA cycle or glycolysis via the acetyl-CoA.

Pathway: 1-Acyl-sn-glycero-3-phosphoglycerol (N-C16:0) metabolism (SMP0694359)